Cardiolipin Biosynthesis CL(14:0/a-21:0/24:0/24:0) (PW204609)

Organism: Homo sapiens
Category: Metabolic

Description:
Cardiolipin (CL) is an important component of the inner mitochondrial membrane where it constitutes about 20% of the total lipid composition. It is essential for the optimal function of numerous enzymes that are involved in mitochondrial energy metabolism (Wikipedia). Cardiolipin biosynthesis occurs mainly in the mitochondria, but there also exists an alternative synthesis route for CDP-diacylglycerol that takes place in the endoplasmic reticulum. This second route may supplement this pathway. All membrane-localized enzymes are coloured dark green in the image. First, dihydroxyacetone phosphate (or glycerone phosphate) from glycolysis is used by the cytosolic enzyme glycerol-3-phosphate dehydrogenase [NAD(+)] to synthesize sn-glycerol 3-phosphate. Second, the mitochondrial outer membrane enzyme glycerol-3-phosphate acyltransferase esterifies an acyl-group to the sn-1 position of sn-glycerol 3-phosphate to form 1-acyl-sn-glycerol 3-phosphate (lysophosphatidic acid or LPA). Third, the enzyme 1-acyl-sn-glycerol-3-phosphate acyltransferase converts LPA into phosphatidic acid (PA or 1,2-diacyl-sn-glycerol 3-phosphate) by esterifying an acyl-group to the sn-2 position of the glycerol backbone. PA is then transferred to the inner mitochondrial membrane to continue cardiolipin synthesis. Fourth, magnesium-dependent phosphatidate cytidylyltransferase catalyzes the conversion of PA into CDP-diacylglycerol. Fifth, CDP-diacylglycerol--glycerol-3-phosphate 3-phosphatidyltransferase synthesizes phosphatidylglycerophosphate (PGP). Sixth, phosphatidylglycerophosphatase and protein-tyrosine phosphatase dephosphorylates PGP to form phosphatidylglycerol (PG). Last, cardiolipin synthase catalyzes the synthesis of cardiolipin by transferring a phosphatidyl group from a second CDP-diacylglycerol to PG. It requires a divalent metal cation cofactor.

Reactions among these elements:
1. Dihydroxyacetone phosphate + NADH => Glycerol 3-phosphate + NAD; catalysed by Glycerol-3-phosphate dehydrogenase [NAD(+)], cytoplasmic (GPD1)
2. Tetradecanoyl-CoA  + Glycerol 3-phosphate => Coenzyme A + LysoPA(14:0/0:0); catalysed by Glycerol-3-phosphate acyltransferase (GPAM), glycerol-3-phosphate acyltransferase

Proteins:
Glycerol-3-phosphate dehydrogenase [NAD(+)], cytoplasmic (GPD1, P21695); 1-Acyl-sn-glycerol-3-phosphate acyltransferase epsilon (AGPAT5, Q9NUQ2); Phosphatidate cytidylyltransferase 2 (CDS2, O95674); CDP-diacylglycerol--glycerol-3-phosphate 3-phosphatidyltransferase, mitochondrial (PGS1, Q32NB8); Phosphatidylglycerophosphatase and protein-tyrosine phosphatase 1 (PTPMT1, Q8WUK0); Cardiolipin synthase (CRLS1, Q9UJA2); Glycerol-3-phosphate acyltransferase

Genes in the diagram:
GPAM

Metabolites:
Anteisoheneicosanoyl-CoA; CDP-DG(24:0/24:0); Coenzyme A; Cytidine monophosphate; Cytidine triphosphate; Dihydroxyacetone phosphate; Glycerol 3-phosphate; Hydrogen Ion; LysoPA(14:0/0:0); NAD; NADH; PG(16:0/16:0); Phosphate; Pyrophosphate; Tetradecanoyl-CoA ; Water

References:
PMID 16678169, PMID 21173190, PMID 22409430, PMID 16460752